One subsystem of Path2Models BMID000000141056, a genome-scale metabolic model of Xylella fastidiosa (strain Temecula1 / ATCC 700964): 4 reactions and 2 genes.
The model assigns no subsystems; reactions are grouped by the KEGG pathway of their KEGG reaction, so a group may be only a fragment of its pathway. Arrows are two-way because the pipeline did not curate directions.

1. protein N6-(octanoyl)lysine:sulfur sulfurtransferase, EC 2.8.1.8
   2 5'-deoxyadenosine + 2 L-methionine zwitterion + a [lipoyl-carrier protein] N6-lipoyl-L-lysine ⇌ 2 S-adenosyl-L-methionine + Protein N6-(octanoyl)lysine + 2 a sulfur acceptor  (intracellular)
   Genes: PD0530

2. octanoyl-[acp]:protein N6-octanoyltransferase, EC 2.3.1.181
   apoprotein + octanoyl-[acyl-carrier protein] ⇌ Protein N6-(octanoyl)lysine + holo-[acyl-carrier protein]  (intracellular)
   Genes: PD0531

3. lipoyl-[acp]:protein N6-lipoyltransferase, EC 2.3.1.181
   holo-[acyl-carrier protein] + a [lipoyl-carrier protein] N6-lipoyl-L-lysine ⇌ Lipoyl-[acp] + apoprotein  (intracellular)
   Genes: PD0531

4. octanoyl-[acp]:sulfur sulfurtransferase, EC 2.8.1.8
   2 5'-deoxyadenosine + 2 L-methionine zwitterion + Lipoyl-[acp] ⇌ 2 S-adenosyl-L-methionine + 2 a sulfur acceptor + octanoyl-[acyl-carrier protein]  (intracellular)
   Genes: PD0530

Genes: PD0530, PD0531

Subsystem: Lipoic acid metabolism